# Degradation of aromatic compounds - Actinomyces howellii
KEGG pathway ahw01220
Organism: Actinomyces howellii (Prokaryotes > Bacteria > Actinomycetota > Actinomyces)
Genes are placed on KEGG's reference pathway by orthology. The organism may not use every step.
Class: Pathway map

## Reactions
  Catechol => 2-Hydroxymuconate semialdehyde. Catechol + Oxygen <=> 2-Hydroxymuconate semialdehyde (R00816, EC 1.13.11.2). Catalysed by catechol 2,3-dioxygenase: catE (NCTC11636_02247).
  4-Methylcatechol => 2-Hydroxy-5-methyl-cis,cis-muconic semialdehyde. 4-Methylcatechol + Oxygen <=> 2-Hydroxy-5-methyl-cis,cis-muconic semialdehyde (R05295, EC 1.13.11.2). Catalysed by catechol 2,3-dioxygenase: catE.
  2,3-Dihydroxytoluene => 2-Hydroxy-6-keto-2,4-heptadienoate. 2,3-Dihydroxytoluene + Oxygen <=> 2-Hydroxy-6-keto-2,4-heptadienoate (R04089, EC 1.13.11.2). Catalysed by catechol 2,3-dioxygenase: catE.
  3-Vinylcatechol => 2-Hydroxy-6-oxoocta-2,4,7-trienoate. 3-Vinylcatechol + Oxygen <=> 2-Hydroxy-6-oxoocta-2,4,7-trienoate (R05404, EC 1.13.11.2). Catalysed by catechol 2,3-dioxygenase: catE.
